# Metabolic pathways - Clostridiales bacterium FE2010 (part 3 of 5)
KEGG pathway cbaf01100
Organism: Clostridiales bacterium FE2010 (Prokaryotes > Bacteria > Clostridia > unclassified Eubacteriales)
Projected from a reference pathway through KEGG orthologs, so not all of it need apply to this organism.
Only part of this genome's gene assignments is listed here.

[Shikimate pathway, phosphoenolpyruvate + erythrose-4P => chorismate (module M00022, partly present)]
Step 5: Shikimate <=> Shikimate 3-phosphate. ATP + Shikimate <=> ADP + Shikimate 3-phosphate (R02412, EC 2.7.1.71). Catalysed by shikimate kinase: JS518_11725.
Step 6: Shikimate 3-phosphate <=> 5-O-(1-Carboxyvinyl)-3-phosphoshikimate. Phosphoenolpyruvate + Shikimate 3-phosphate <=> Orthophosphate + 5-O-(1-Carboxyvinyl)-3-phosphoshikimate (R03460, EC 2.5.1.19). Catalysed by 3-phosphoshikimate 1-carboxyvinyltransferase: JS518_08600.
Step 7: 5-O-(1-Carboxyvinyl)-3-phosphoshikimate <=> Chorismate. 5-O-(1-Carboxyvinyl)-3-phosphoshikimate <=> Chorismate + Orthophosphate (R01714, EC 4.2.3.5). Catalysed by chorismate synthase: aroC (JS518_08585).

[Pimeloyl-ACP biosynthesis, BioC-BioH pathway, malonyl-ACP => pimeloyl-ACP (module M00572, partly present)]
Step 1: Malonyl-[acyl-carrier protein] <=> Malonyl-[acp] methyl ester. Reaction R09543.
Step 2: Malonyl-[acp] methyl ester <=> 3-Ketoglutaryl-[acp] methyl ester. Malonyl-[acp] methyl ester + Malonyl-[acyl-carrier protein] <=> 3-Ketoglutaryl-[acp] methyl ester + CO2 + Acyl-carrier protein (R10115, EC 2.3.1.179). Catalysed by 3-oxoacyl-[acyl-carrier-protein] synthase II: fabF.
Step 3: 3-Ketoglutaryl-[acp] methyl ester <=> 3-Hydroxyglutaryl-[acp] methyl ester. 3-Ketoglutaryl-[acp] methyl ester + NADPH + H+ <=> 3-Hydroxyglutaryl-[acp] methyl ester + NADP+ (R10116, EC 1.1.1.100). Catalysed by 3-oxoacyl-[acyl-carrier protein] reductase: JS518_03300, JS518_14595.
Step 4: 3-Hydroxyglutaryl-[acp] methyl ester <=> Enoylglutaryl-[acp] methyl ester. 3-Hydroxyglutaryl-[acp] methyl ester <=> Enoylglutaryl-[acp] methyl ester + H2O (R10117, EC 4.2.1.59). Catalysed by 3-hydroxyacyl-[acyl-carrier-protein] dehydratase: JS518_03315.
Step 5: Enoylglutaryl-[acp] methyl ester <=> Glutaryl-[acp] methyl ester. Reaction R10118.
Step 6: Glutaryl-[acp] methyl ester <=> 3-Ketopimeloyl-[acp] methyl ester. Glutaryl-[acp] methyl ester + Malonyl-[acyl-carrier protein] <=> 3-Ketopimeloyl-[acp] methyl ester + CO2 + Acyl-carrier protein (R10119, EC 2.3.1.179). Catalysed by 3-oxoacyl-[acyl-carrier-protein] synthase II: fabF.
Step 7: 3-Ketopimeloyl-[acp] methyl ester <=> 3-Hydroxypimeloyl-[acp] methyl ester. 3-Ketopimeloyl-[acp] methyl ester + NADPH + H+ <=> 3-Hydroxypimeloyl-[acp] methyl ester + NADP+ (R10120, EC 1.1.1.100). Catalysed by 3-oxoacyl-[acyl-carrier protein] reductase: JS518_03300, JS518_14595.
Step 8: 3-Hydroxypimeloyl-[acp] methyl ester <=> Enoylpimeloyl-[acp] methyl ester. 3-Hydroxypimeloyl-[acp] methyl ester <=> Enoylpimeloyl-[acp] methyl ester + H2O (R10121, EC 4.2.1.59). Catalysed by 3-hydroxyacyl-[acyl-carrier-protein] dehydratase: JS518_03315.
Step 9: Enoylpimeloyl-[acp] methyl ester <=> Pimeloyl-[acyl-carrier protein] methyl ester. Reaction R10122.
Step 10: Pimeloyl-[acyl-carrier protein] methyl ester <=> Pimeloyl-[acyl-carrier protein]. Reaction R09725.

[Cobalamin biosynthesis, aerobic, uroporphyrinogen III => precorrin 2 => cobyrinate a,c-diamide (module M00925, partly present)]
Step 1: Uroporphyrinogen III <=> Precorrin 2. Reaction R03194.
Step 2: Precorrin 2 <=> Precorrin 3A. Reaction R03948.
Step 3: Precorrin 3A <=> Precorrin 3B. Reaction R05217.
Step 4: Precorrin 3B <=> Precorrin 4. S-Adenosyl-L-methionine + Precorrin 3B <=> S-Adenosyl-L-homocysteine + Precorrin 4 (R05180, EC 2.1.1.131). Catalysed by precorrin-3B C17-methyltransferase / cobalt-factor III methyltransferase: cobJ.
Step 5: Precorrin 4 <=> Precorrin 5. S-Adenosyl-L-methionine + Precorrin 4 <=> S-Adenosyl-L-homocysteine + Precorrin 5 (R05181, EC 2.1.1.133). Catalysed by precorrin-4/cobalt-precorrin-4 C11-methyltransferase: cobM.
Step 6: Precorrin 5 <=> Precorrin 6X. Reaction R05219.
Step 7: Precorrin 6X <=> Precorrin 6Y. Precorrin 6Y + NADP+ <=> Precorrin 6X + NADPH + H+ (R05150, EC 1.3.1.54). Catalysed by precorrin-6A/cobalt-precorrin-6A reductase: cobK.
Step 8: Precorrin 6Y <=> Precorrin 8X. 2 S-Adenosyl-L-methionine + Precorrin 6Y <=> 2 S-Adenosyl-L-homocysteine + Precorrin 8X + CO2 (R05149, EC 2.1.1.132). Catalysed by precorrin-6B C5,15-methyltransferase / cobalt-precorrin-6B C5,C15-methyltransferase: cbiE.
Step 9: Precorrin 8X <=> Hydrogenobyrinate (R05177, EC 5.4.99.61). Catalysed by precorrin-8X/cobalt-precorrin-8 methylmutase: JS518_10135.
Step 10: Hydrogenobyrinate <=> Hydrogenobyrinate a,c diamide. Hydrogenobyrinate + 2 L-Glutamine + 2 ATP + 2 H2O <=> Hydrogenobyrinate a,c diamide + 2 Orthophosphate + 2 L-Glutamate + 2 ADP (R05224, EC 6.3.5.9). Catalysed by cobyrinic acid a,c-diamide synthase: JS518_10140.
Step 11: Hydrogenobyrinate a,c diamide <=> Cob(II)yrinate a,c diamide. Reaction R05227.

[Thiamine biosynthesis, prokaryotes, AIR (+ DXP/tyrosine) => TMP/TPP (module M00127, partly present)]
Step 1: Sulfur-carrier protein <=> Adenylyl-[sulfur-carrier protein]. Reaction R07459.
Step 2: Adenylyl-[sulfur-carrier protein] <=> Thiocarboxy-[sulfur-carrier protein]. [Enzyme]-S-sulfanylcysteine + Adenylyl-[sulfur-carrier protein] + Reduced acceptor <=> AMP + Thiocarboxy-[sulfur-carrier protein] + [Enzyme]-cysteine + Acceptor (R07461, EC 2.8.1.4). Catalysed by tRNA uracil 4-sulfurtransferase: thiI (JS518_03525).
Step 3: New starting compound: L-Tyrosine <=> Iminoglycine. L-Tyrosine + S-Adenosyl-L-methionine + Reduced acceptor <=> Iminoglycine + 4-Cresol + 5'-Deoxyadenosine + L-Methionine + Acceptor (R10246, EC 4.1.99.19). Catalysed by 2-iminoacetate synthase: hydG (JS518_13495).
Step 4: 1-Deoxy-D-xylulose 5-phosphate + Iminoglycine + Thiocarboxy-[sulfur-carrier protein] <=> 2-[(2R,5Z)-2-Carboxy-4-methylthiazol-5(2H)-ylidene]ethyl phosphate. Reaction R10247.
Step 5: 2-[(2R,5Z)-2-Carboxy-4-methylthiazol-5(2H)-ylidene]ethyl phosphate <=> 2-(2-Carboxy-4-methylthiazol-5-yl)ethyl phosphate. Reaction R09977.
Step 6: New starting compound: Aminoimidazole ribotide <=> 4-Amino-2-methyl-5-(phosphooxymethyl)pyrimidine. Aminoimidazole ribotide + S-Adenosyl-L-methionine <=> 4-Amino-2-methyl-5-(phosphooxymethyl)pyrimidine + 5'-Deoxyadenosine + L-Methionine + Formate + CO (R03472, EC 4.1.99.17). Catalysed by phosphomethylpyrimidine synthase: thiC (JS518_07400).
Step 7: 4-Amino-2-methyl-5-(phosphooxymethyl)pyrimidine <=> 4-Amino-5-hydroxymethyl-2-methylpyrimidine diphosphate. Reaction R04509 (thiD), as in step 3 of module M00899.
Step 8: 4-Amino-5-hydroxymethyl-2-methylpyrimidine diphosphate + 2-(2-Carboxy-4-methylthiazol-5-yl)ethyl phosphate <=> Thiamin monophosphate. 4-Amino-5-hydroxymethyl-2-methylpyrimidine diphosphate + 2-(2-Carboxy-4-methylthiazol-5-yl)ethyl phosphate <=> Thiamin monophosphate + Diphosphate + CO2 (R10712, EC 2.5.1.3). Catalysed by thiamine-phosphate pyrophosphorylase: thiE.
Step 9: Thiamin monophosphate <=> Thiamin diphosphate. Reaction R00617.

[Glucuronate pathway (uronate pathway) (module M00014, partly present)]
Step 1: UDP-glucose <=> UDP-glucuronate. Reaction R00286 (JS518_03895), as in step 1 of module M00999.
Step 2: UDP-glucuronate <=> beta-D-Glucuronoside. Reaction R01383.
Step 3: beta-D-Glucuronoside <=> D-Glucuronate. H2O + beta-D-Glucuronoside <=> D-Glucuronate + Alcohol (R01478, EC 3.2.1.31). Catalysed by beta-glucuronidase: uidA (JS518_09265).
Step 4: D-Glucuronate <=> L-Gulonate. L-Gulonate + NADP+ <=> D-Glucuronate + NADPH + H+ (R01481, EC 1.1.1.2). Catalysed by alcohol dehydrogenase (NADP+): JS518_00655.
Step 5: L-Gulonate <=> 3-Dehydro-L-gulonate. Reaction R02640.
Step 6: 3-Dehydro-L-gulonate <=> L-Xylulose. Reaction R01905.
Step 7: L-Xylulose <=> Xylitol. Reaction R01904.
Step 8: Xylitol <=> D-Xylulose. Xylitol + NAD+ <=> D-Xylulose + NADH + H+ (R01896, EC 1.1.1.14). Catalysed by L-iditol 2-dehydrogenase: JS518_00650.
Step 9: D-Xylulose <=> D-Xylulose 5-phosphate. ATP + D-Xylulose <=> ADP + D-Xylulose 5-phosphate (R01639, EC 2.7.1.17). Catalysed by xylulokinase: xylB (JS518_00645), xylB (JS518_01670).

[Guanine ribonucleotide biosynthesis, IMP => GDP,GTP (module M00050, partly present)]
Step 1: IMP <=> Xanthosine 5'-phosphate. IMP + NAD+ + H2O <=> Xanthosine 5'-phosphate + NADH + H+ (R01130, EC 1.1.1.205). Catalysed by IMP dehydrogenase: guaB (JS518_06350).
Step 2: Xanthosine 5'-phosphate <=> GMP. ATP + Xanthosine 5'-phosphate + Ammonia <=> AMP + Diphosphate + GMP (R01230, EC 6.3.5.2). Catalysed by GMP synthase (glutamine-hydrolysing): guaA (JS518_09075), guaA (JS518_10015). Alternatively: ATP + Xanthosine 5'-phosphate + L-Glutamine + H2O <=> AMP + Diphosphate + GMP + L-Glutamate (R01231, EC 6.3.5.2). Catalysed by GMP synthase (glutamine-hydrolysing): guaA.
Step 3: GMP <=> GDP. ATP + GMP <=> ADP + GDP (R00332, EC 2.7.4.8). Catalysed by guanylate kinase: gmk (JS518_04175).
Step 4: GDP <=> GTP. Reaction R00330.

[Tyrosine biosynthesis, chorismate => HPP => tyrosine (module M00025, partly present)]
Step 1: Chorismate <=> Prephenate (R01715, EC 5.4.99.5). Catalysed by chorismate mutase / prephenate dehydratase: pheA (JS518_10325).
Step 2: Prephenate <=> 3-(4-Hydroxyphenyl)pyruvate. Prephenate + NAD+ <=> 3-(4-Hydroxyphenyl)pyruvate + CO2 + NADH + H+ (R01728, EC 1.3.1.12). Catalysed by prephenate dehydrogenase: JS518_10330.
Step 3: 3-(4-Hydroxyphenyl)pyruvate <=> L-Tyrosine. L-Tyrosine + 2-Oxoglutarate <=> 3-(4-Hydroxyphenyl)pyruvate + L-Glutamate (R00734, EC 2.6.1.9). Catalysed by histidinol-phosphate aminotransferase: JS518_02765.

[C10-C20 isoprenoid biosynthesis, bacteria (module M00364, partly present)]
Step 1: Dimethylallyl diphosphate + Isopentenyl diphosphate <=> Geranyl diphosphate. Dimethylallyl diphosphate + Isopentenyl diphosphate <=> Diphosphate + Geranyl diphosphate (R01658, EC 2.5.1.1). Catalysed by geranylgeranyl diphosphate synthase, type II: JS518_03510.
Step 2: Geranyl diphosphate + Isopentenyl diphosphate <=> trans,trans-Farnesyl diphosphate. Geranyl diphosphate + Isopentenyl diphosphate <=> Diphosphate + trans,trans-Farnesyl diphosphate (R02003, EC 2.5.1.10). Catalysed by geranylgeranyl diphosphate synthase, type II: JS518_03510.
Step 3: trans,trans-Farnesyl diphosphate + Isopentenyl diphosphate <=> Geranylgeranyl diphosphate. trans,trans-Farnesyl diphosphate + Isopentenyl diphosphate <=> Diphosphate + Geranylgeranyl diphosphate (R02061, EC 2.5.1.29). Catalysed by geranylgeranyl diphosphate synthase, type II: JS518_03510.

[Adenine ribonucleotide biosynthesis, IMP => ADP,ATP (module M00049, partly present)]
Step 1: IMP <=> N6-(1,2-Dicarboxyethyl)-AMP. GTP + IMP + L-Aspartate <=> GDP + Orthophosphate + N6-(1,2-Dicarboxyethyl)-AMP (R01135, EC 6.3.4.4). Catalysed by adenylosuccinate synthase: JS518_08160, JS518_12970.
Step 2: N6-(1,2-Dicarboxyethyl)-AMP <=> AMP. N6-(1,2-Dicarboxyethyl)-AMP <=> Fumarate + AMP (R01083, EC 4.3.2.2). Catalysed by adenylosuccinate lyase: JS518_08155.
Step 3: AMP <=> ADP. ATP + AMP <=> 2 ADP (R00127, EC 2.7.4.3). Catalysed by adenylate kinase: JS518_01010.
Step 4: ADP <=> ATP. Reaction R00331.

[Pyrimidine ribonucleotide biosynthesis, UMP => UDP/UTP,CDP/CTP (module M00052, partly present)]
Step 1: UMP <=> UDP. ATP + UMP <=> ADP + UDP (R00158, EC 2.7.4.22). Catalysed by uridylate kinase: JS518_09055.
Step 2: UDP <=> UTP. Reaction R00156.
Step 3: UTP <=> CTP. ATP + UTP + Ammonia <=> ADP + Orthophosphate + CTP (R00571, EC 6.3.4.2). Catalysed by CTP synthase: JS518_09585. Alternatively: ATP + UTP + L-Glutamine + H2O <=> ADP + Orthophosphate + CTP + L-Glutamate (R00573, EC 6.3.4.2). Catalysed by CTP synthase: JS518_09585.
Step 4: CTP <=> CDP. Reaction R00570.

[Polyamine biosynthesis, arginine => agmatine => putrescine => spermidine (module M00133, partly present)]
Step 1: L-Arginine <=> Agmatine. L-Arginine <=> Agmatine + CO2 (R00566, EC 4.1.1.19). Catalysed by arginine decarboxylase: JS518_11505.
Step 2: Agmatine <=> Putrescine. Agmatine + H2O <=> Putrescine + Urea (R01157, EC 3.5.3.11). Catalysed by agmatinase: speB (JS518_11495).
Step 3: New starting compound: S-Adenosyl-L-methionine <=> S-Adenosylmethioninamine. Reaction R00178.
Step 4: S-Adenosylmethioninamine + Putrescine <=> Spermidine. S-Adenosylmethioninamine + Putrescine <=> 5'-Methylthioadenosine + Spermidine (R01920, EC 2.5.1.16). Catalysed by spermidine synthase: speE (JS518_11500).

[Galactose degradation, Leloir pathway, galactose => alpha-D-glucose-1P (module M00632, partly present)]
Step 1: D-Galactose <=> alpha-D-Galactose (R10619, EC 5.1.3.3). Catalysed by aldose 1-epimerase: JS518_01685.
Step 2: alpha-D-Galactose <=> alpha-D-Galactose 1-phosphate. ATP + alpha-D-Galactose <=> ADP + alpha-D-Galactose 1-phosphate (R01092, EC 2.7.1.6). Catalysed by galactokinase: JS518_02910, JS518_03715.
Step 3: alpha-D-Galactose 1-phosphate + UDP-glucose <=> UDP-alpha-D-galactose + D-Glucose 1-phosphate. Reaction R00955.
Step 4: UDP-alpha-D-galactose <=> UDP-glucose. Reaction R00291 (galE), as in step 1 of module M01004.

[Fatty acid biosynthesis, initiation (module M00082, partly present)]
Step 1: Acetyl-CoA <=> Malonyl-CoA. ATP + Acetyl-CoA + HCO3- <=> ADP + Orthophosphate + Malonyl-CoA (R00742, EC 6.4.1.2). Catalysed by acetyl-CoA carboxylase, biotin carboxylase subunit: JS518_03320; acetyl-CoA carboxylase carboxyl transferase subunit alpha: JS518_03330; acetyl-CoA carboxylase carboxyl transferase subunit beta: accD (JS518_03325); acetyl-CoA carboxylase biotin carboxyl carrier protein: accB (JS518_03310).
Step 2: Malonyl-CoA <=> Malonyl-[acyl-carrier protein]. Malonyl-CoA + Acyl-carrier protein <=> CoA + Malonyl-[acyl-carrier protein] (R01626, EC 2.3.1.39). Catalysed by [acyl-carrier-protein] S-malonyltransferase: JS518_03295.
Step 3: From the substrate of step 1: Acetyl-CoA <=> Acetyl-[acyl-carrier protein]. Reaction R01624.
Step 4: Acetyl-[acyl-carrier protein] + Malonyl-[acyl-carrier protein] <=> Acetoacetyl-[acp]. Reaction R04355 (fabF), as in step 1 of module M00083.

[Cysteine biosynthesis, methionine => cysteine (module M00609, partly present)]
Step 1: L-Methionine <=> S-Adenosyl-L-methionine. Orthophosphate + Diphosphate + S-Adenosyl-L-methionine <=> ATP + L-Methionine + H2O (R00177, EC 2.5.1.6). Catalysed by S-adenosylmethionine synthetase: JS518_11845.
Step 2: S-Adenosyl-L-methionine <=> S-Adenosyl-L-homocysteine. Reaction R10404.
Step 3: S-Adenosyl-L-homocysteine <=> S-Ribosyl-L-homocysteine. S-Adenosyl-L-homocysteine + H2O <=> S-Ribosyl-L-homocysteine + Adenine (R00194, EC 3.2.2.9). Catalysed by adenosylhomocysteine nucleosidase: mtnN (JS518_11110).
Step 4: S-Ribosyl-L-homocysteine <=> L-Homocysteine. S-Ribosyl-L-homocysteine <=> (S)-4,5-Dihydroxypentane-2,3-dione + L-Homocysteine (R01291, EC 4.4.1.21). Catalysed by S-ribosylhomocysteine lyase: JS518_01725, JS518_08760.
Step 5: L-Homocysteine <=> L-Cystathionine. Reaction R10305.
Step 6: L-Cystathionine <=> L-Cysteine. Reaction R01001.

[GDP-D-Rha4N biosynthesis, Fru-6P => GDP-D-Rha4N (module M01006, partly present)]
Step 1: D-Fructose 6-phosphate <=> D-Mannose 6-phosphate. D-Mannose 6-phosphate <=> D-Fructose 6-phosphate (R00772, EC 5.3.1.8). Catalysed by mannose-6-phosphate isomerase: JS518_00235, JS518_14650.
Step 2: D-Mannose 6-phosphate <=> D-Mannose 1-phosphate. Reaction R01818.
Step 3: D-Mannose 1-phosphate <=> GDP-mannose. GTP + D-Mannose 1-phosphate <=> Diphosphate + GDP-mannose (R00885, EC 2.7.7.13). Catalysed by mannose-1-phosphate guanylyltransferase: JS518_12165.
Step 4: GDP-mannose <=> GDP-4-dehydro-6-deoxy-D-mannose. Reaction R00888 (gmd), as in step 1 of module M01018.
Step 5: GDP-4-dehydro-6-deoxy-D-mannose <=> GDP-4-amino-4,6-dideoxy-alpha-D-mannose. Reaction R10460.

[Guanine ribonucleotide degradation, GMP => Urate (module M00959, partly present)]
Step 1: GMP <=> Guanosine. GMP + H2O <=> Guanosine + Orthophosphate (R01227, EC 3.1.3.5). Catalysed by 5'/3'-nucleotidase: surE (JS518_05900); 5'-nucleotidase / UDP-sugar diphosphatase: JS518_10380.
Step 2: Guanosine <=> Guanine. Guanosine + Orthophosphate <=> Guanine + alpha-D-Ribose 1-phosphate (R02147, EC 2.4.2.1). Catalysed by purine-nucleoside phosphorylase: deoD (JS518_04935).
Step 3: Guanine <=> Xanthine. Reaction R01676.
Step 4: Xanthine <=> Urate. Reaction R02103 or R02107.

[Further reactions]
  2-Hydroxymuconate <=> gamma-Oxalocrotonate (R03966, EC 5.3.2.6). Catalysed by 4-oxalocrotonate tautomerase: JS518_12550.
  Acetaldehyde <=> Acetyl-CoA. Acetaldehyde + CoA + NAD+ <=> Acetyl-CoA + NADH + H+ (R00228, EC 1.2.1.10). Catalysed by acetaldehyde dehydrogenase / alcohol dehydrogenase: adhE (JS518_01270).
  2-Hydroxy-5-methyl-cis,cis-muconate <=> 2-Oxo-5-methyl-cis-muconate (R05389, EC 5.3.2.6). Catalysed by 4-oxalocrotonate tautomerase: JS518_12550.
  2-Oxoglutarate <=> L-Glutamate. L-Glutamate + NADP+ + H2O <=> 2-Oxoglutarate + Ammonia + NADPH + H+ (R00248, EC 1.4.1.13, 1.4.1.4). Catalysed by glutamate dehydrogenase (NADP+): gdhA (JS518_01545); glutamate synthase (NADPH) large chain: gltB (JS518_09990); glutamate synthase (NADPH) small chain: gltA (JS518_04135), JS518_09985.
  Dihydropteroate <=> Dihydrofolate. ATP + Dihydropteroate + L-Glutamate <=> ADP + Orthophosphate + Dihydrofolate (R02237, EC 6.3.2.12, 6.3.2.17). Catalysed by dihydrofolate synthase / folylpolyglutamate synthase: JS518_06000.
  5'-Methylthioadenosine <=> 5-Methylthio-D-ribose. 5'-Methylthioadenosine + H2O <=> Adenine + 5-Methylthio-D-ribose (R01401, EC 3.2.2.9). Catalysed by adenosylhomocysteine nucleosidase: mtnN.
  3-Methyl-2-oxobutanoic acid <=> L-Valine. L-Valine + 2-Oxoglutarate <=> 3-Methyl-2-oxobutanoic acid + L-Glutamate (R01214, EC 2.6.1.42). Catalysed by branched-chain amino acid aminotransferase: JS518_06050.
  (S)-3-Methyl-2-oxopentanoic acid <=> L-Isoleucine. L-Isoleucine + 2-Oxoglutarate <=> (S)-3-Methyl-2-oxopentanoic acid + L-Glutamate (R02199, EC 2.6.1.42). Catalysed by branched-chain amino acid aminotransferase: JS518_06050.
  L-Lysine <=> D-Lysine (R00460, EC 5.1.1.10). Catalysed by amino-acid racemase: JS518_09490.
  D-Glycerate <=> 2-Phospho-D-glycerate. D-Glycerate + ATP <=> 2-Phospho-D-glycerate + ADP (R08572, EC 2.7.1.165). Catalysed by glycerate 2-kinase: JS518_00760.
  alpha-D-Glucose 6-phosphate <=> beta-D-Glucose 6-phosphate (R02739, EC 5.3.1.9). Catalysed by glucose-6-phosphate isomerase: JS518_04290.
  L-Glutamate <=> L-Glutamyl-tRNA(Glu). tRNA(Glu) + L-Glutamate + ATP <=> L-Glutamyl-tRNA(Glu) + Diphosphate + AMP (R05578, EC 6.1.1.17). Catalysed by glutamyl-tRNA synthetase: JS518_08975.
  2-Phosphoglycolate <=> Glycolate. 2-Phosphoglycolate + H2O <=> Glycolate + Orthophosphate (R01334, EC 3.1.3.18). Catalysed by phosphoglycolate phosphatase: JS518_01505, JS518_07630, JS518_09770.
  Uridine <=> alpha-D-Ribose 1-phosphate. Uridine + Orthophosphate <=> Uracil + alpha-D-Ribose 1-phosphate (R01876, EC 2.4.2.2). Catalysed by pyrimidine-nucleoside phosphorylase: JS518_12980.
  Riboflavin <=> FMN. ATP + Riboflavin <=> ADP + FMN (R00549, EC 2.7.1.26). Catalysed by riboflavin kinase / FMN adenylyltransferase: JS518_05710.
  FMN <=> FAD. ATP + FMN <=> Diphosphate + FAD (R00161, EC 2.7.7.2). Catalysed by riboflavin kinase / FMN adenylyltransferase: JS518_05710.
  (GlcA)2 (GlcNAc)1 (S)1 <=> (GlcA)1 (GlcNAc)1 (S)1. G13040 + H2O <=> G09660 + D-Glucuronate (R07818, EC 3.2.1.31). Catalysed by beta-glucuronidase: uidA.
  Phenylacetic acid <=> Phenylacetyl-CoA. ATP + Phenylacetic acid + CoA <=> AMP + Diphosphate + Phenylacetyl-CoA (R02539, EC 6.2.1.30). Catalysed by phenylacetate-CoA ligase: JS518_01560, JS518_08255, JS518_08825.
  2,5-Diamino-6-(5-phospho-D-ribosylamino)pyrimidin-4(3H)-one <=> 2,5-Diamino-6-(5-phospho-D-ribitylamino)pyrimidin-4(3H)-one. 2,5-Diamino-6-(5-phospho-D-ribosylamino)pyrimidin-4(3H)-one + NADH + H+ <=> 2,5-Diamino-6-(5-phospho-D-ribitylamino)pyrimidin-4(3H)-one + NAD+ (R09375, EC 1.1.1.302). Catalysed by 2,5-diamino-6-(ribosylamino)-4(3H)-pyrimidinone 5'-phosphate reductase: JS518_00525.
  L-Formylkynurenine <=> L-Kynurenine. L-Formylkynurenine + H2O <=> Formate + L-Kynurenine (R01959, EC 3.5.1.9). Catalysed by arylformamidase: JS518_13030.
  Nicotinate D-ribonucleotide <=> Deamino-NAD+. ATP + Nicotinate D-ribonucleotide <=> Diphosphate + Deamino-NAD+ (R03005, EC 2.7.7.18). Catalysed by nicotinate-nucleotide adenylyltransferase: yqeK (JS518_04195).
  Deamino-NAD+ <=> NAD+. ATP + Deamino-NAD+ + Ammonia <=> AMP + Diphosphate + NAD+ (R00189, EC 6.3.1.5). Catalysed by NAD+ synthase: nadE (JS518_07525).
  (Z)-But-2-ene-1,2,3-tricarboxylate <=> (2S,3R)-3-Hydroxybutane-1,2,3-tricarboxylate. (2S,3R)-3-Hydroxybutane-1,2,3-tricarboxylate <=> (Z)-But-2-ene-1,2,3-tricarboxylate + H2O (R04425, EC 4.2.1.99). Catalysed by aconitate hydratase A / 2-methylisocitrate dehydratase: JS518_10675.
  L-Leucine <=> 4-Methyl-2-oxopentanoate. L-Leucine + 2-Oxoglutarate <=> 4-Methyl-2-oxopentanoate + L-Glutamate (R01090, EC 2.6.1.42). Catalysed by branched-chain amino acid aminotransferase: JS518_06050.
  Oxaloacetate <=> Phosphoenolpyruvate. ATP + Oxaloacetate <=> ADP + Phosphoenolpyruvate + CO2 (R00341, EC 4.1.1.49). Catalysed by phosphoenolpyruvate carboxykinase (ATP): pckA (JS518_03920).
  Indoleglycerol phosphate <=> Indole. Indoleglycerol phosphate <=> Indole + D-Glyceraldehyde 3-phosphate (R02340, EC 4.2.1.20). Catalysed by tryptophan synthase alpha chain: JS518_09950; tryptophan synthase beta chain: trpB; tryptophan synthase beta chain: JS518_15360.
  2-Dehydropantoate <=> (R)-Pantoate. (R)-Pantoate + NADP+ <=> 2-Dehydropantoate + NADPH + H+ (R02472, EC 1.1.1.169). Catalysed by 2-dehydropantoate 2-reductase: JS518_11385.
  D-4'-Phosphopantothenate <=> (R)-4'-Phosphopantothenoyl-L-cysteine. CTP + D-4'-Phosphopantothenate + L-Cysteine <=> CMP + Diphosphate + (R)-4'-Phosphopantothenoyl-L-cysteine (R04231, EC 6.3.2.5). Catalysed by phosphopantothenoylcysteine decarboxylase / phosphopantothenate---cysteine ligase: coaBC (JS518_04185).
  (R)-4'-Phosphopantothenoyl-L-cysteine <=> Pantetheine 4'-phosphate. (R)-4'-Phosphopantothenoyl-L-cysteine <=> Pantetheine 4'-phosphate + CO2 (R03269, EC 4.1.1.36). Catalysed by phosphopantothenoylcysteine decarboxylase / phosphopantothenate---cysteine ligase: coaBC.
  Pantetheine 4'-phosphate <=> Dephospho-CoA. ATP + Pantetheine 4'-phosphate <=> Diphosphate + Dephospho-CoA (R03035, EC 2.7.7.3). Catalysed by pantetheine-phosphate adenylyltransferase: coaD (JS518_04635).
  L-2-Amino-6-oxoheptanedioate <=> meso-2,6-Diaminoheptanedioate. meso-2,6-Diaminoheptanedioate + NADP+ + H2O <=> L-2-Amino-6-oxoheptanedioate + Ammonia + NADPH + H+ (R02755, EC 1.4.1.16). Catalysed by diaminopimelate dehydrogenase: JS518_11285.
  Acetate <=> Acetyl-CoA. ATP + Acetate + CoA <=> AMP + Diphosphate + Acetyl-CoA (R00235, EC 6.2.1.1). Catalysed by acetyl-CoA synthetase: JS518_03335, JS518_09070, JS518_13365.
  5,10-Methylenetetrahydrofolate <=> 5-Methyltetrahydrofolate. 5-Methyltetrahydrofolate + NAD+ <=> 5,10-Methylenetetrahydrofolate + NADH + H+ (R07168, EC 1.5.1.54). Catalysed by methylenetetrahydrofolate reductase (NADH): metF (JS518_10715).
  2-Oxo-3-hydroxy-4-phosphobutanoate <=> O-Phospho-4-hydroxy-L-threonine. O-Phospho-4-hydroxy-L-threonine + 2-Oxoglutarate <=> 2-Oxo-3-hydroxy-4-phosphobutanoate + L-Glutamate (R05085, EC 2.6.1.52). Catalysed by phosphoserine aminotransferase: serC.
  Phosphoenolpyruvate <=> 3-Phosphonopyruvate (R00661, EC 5.4.2.9). Catalysed by phosphoenolpyruvate phosphomutase / 2-hydroxyethylphosphonate cytidylyltransferase: aepX (JS518_12300), aepX (JS518_12380).
  3-Phosphonopyruvate <=> Phosphonoacetaldehyde. 3-Phosphonopyruvate <=> Phosphonoacetaldehyde + CO2 (R04053, EC 4.1.1.82). Catalysed by phosphonopyruvate decarboxylase: aepY (JS518_04520), aepY (JS518_12265).
  2-Hydroxyethylphosphonate <=> Cytidine 5'-{[hydroxy(2-hydroxyethyl)phosphonoyl]phosphate}. 2-Hydroxyethylphosphonate + CTP <=> Cytidine 5'-{[hydroxy(2-hydroxyethyl)phosphonoyl]phosphate} + Diphosphate (R12498, EC 2.7.7.104). Catalysed by phosphoenolpyruvate phosphomutase / 2-hydroxyethylphosphonate cytidylyltransferase: aepX.
  IMP <=> Inosine. IMP + H2O <=> Inosine + Orthophosphate (R01126, EC 3.1.3.5). Catalysed by 5'/3'-nucleotidase: surE; 5'-nucleotidase / UDP-sugar diphosphatase: JS518_10380.
  AMP <=> Adenosine. AMP + H2O <=> Adenosine + Orthophosphate (R00183, EC 3.1.3.5). Catalysed by 5'/3'-nucleotidase: surE; 5'-nucleotidase / UDP-sugar diphosphatase: JS518_10380.
  Inosine <=> Hypoxanthine. Inosine + Orthophosphate <=> Hypoxanthine + alpha-D-Ribose 1-phosphate (R01863, EC 2.4.2.1). Catalysed by purine-nucleoside phosphorylase: deoD.
  Thiamin monophosphate <=> Thiamine. Thiamin monophosphate + H2O <=> Thiamine + Orthophosphate (R02135, EC 3.1.3.100). Catalysed by ribosome biogenesis GTPase / thiamine phosphate phosphatase: rsgA (JS518_05405), rsgA (JS518_09500).
  Thiamine <=> Thiamin diphosphate. ATP + Thiamine <=> AMP + Thiamin diphosphate (R00619, EC 2.7.6.2). Catalysed by thiamine pyrophosphokinase: JS518_08505.
  Uracil <=> 5,6-Dihydrouracil. 5,6-Dihydrouracil + NAD+ <=> Uracil + NADH + H+ (R00977, EC 1.3.1.1). Catalysed by dihydropyrimidine dehydrogenase (NAD+) subunit PreA: preA (JS518_09885).
  Thymine <=> (R)-5,6-Dihydrothymine. (R)-5,6-Dihydrothymine + NAD+ <=> Thymine + NADH + H+ (R11026, EC 1.3.1.1). Catalysed by dihydropyrimidine dehydrogenase (NAD+) subunit PreA: preA.
  Dethiobiotin <=> Biotin. Dethiobiotin + Sulfur donor + 2 S-Adenosyl-L-methionine + 2 e- + 2 H+ <=> Biotin + 2 L-Methionine + 2 5'-Deoxyadenosine (R01078, EC 2.8.1.6). Catalysed by biotin synthase: hydE (JS518_13500).
  dUTP <=> dUMP. dUTP + H2O <=> dUMP + Diphosphate (R02100, EC 3.6.1.23). Catalysed by dUTP diphosphatase: JS518_14645.
  dUMP <=> dTMP. 5,10-Methylenetetrahydrofolate + dUMP + NADPH + H+ <=> Tetrahydrofolate + dTMP + NADP+ (R06613, EC 2.1.1.148). Catalysed by thymidylate synthase (FAD): JS518_04990.
  Ammonia <=> L-Glutamine. ATP + L-Glutamate + Ammonia <=> ADP + Orthophosphate + L-Glutamine (R00253, EC 6.3.1.2). Catalysed by glutamine synthetase: JS518_05340, glnA (JS518_10000).
  (2R)-O-Phospho-3-sulfolactate <=> (2R)-3-Sulfolactate. (2R)-O-Phospho-3-sulfolactate + H2O <=> (2R)-3-Sulfolactate + Orthophosphate (R05789, EC 3.1.3.71). Catalysed by 2-phosphosulfolactate phosphatase: JS518_07555.
  Pantothenate <=> D-4'-Phosphopantothenate. ATP + Pantothenate <=> ADP + D-4'-Phosphopantothenate (R03018, EC 2.7.1.33). Catalysed by type III pantothenate kinase: JS518_13005.
  L-Ribulose 5-phosphate <=> D-Xylulose 5-phosphate (R05850, EC 5.1.3.4). Catalysed by L-ribulose-5-phosphate 4-epimerase: JS518_11695.
  S-Adenosyl-L-methionine <=> S-Adenosyl-L-homocysteine. S-Adenosyl-L-methionine + DNA cytosine <=> S-Adenosyl-L-homocysteine + 5-Methylcytosine in DNA (R04858, EC 2.1.1.37). Catalysed by DNA (cytosine-5)-methyltransferase 1: JS518_14085.
  1D-myo-Inositol 3-phosphate <=> myo-Inositol. 1D-myo-Inositol 3-phosphate + H2O <=> myo-Inositol + Orthophosphate (R01187, EC 3.1.3.25). Catalysed by myo-inositol-1(or 4)-monophosphatase: JS518_01475.
  1-Acyl-sn-glycerol 3-phosphate <=> Phosphatidate. Phosphatidate + CoA <=> 1-Acyl-sn-glycerol 3-phosphate + Acyl-CoA (R02241, EC 2.3.1.51). Catalysed by 1-acyl-sn-glycerol-3-phosphate acyltransferase: JS518_08000.
  (S)-1-Pyrroline-5-carboxylate <=> L-Proline. L-Proline + NAD+ <=> (S)-1-Pyrroline-5-carboxylate + NADH + H+ (R01248, EC 1.5.1.2). Catalysed by pyrroline-5-carboxylate reductase: proC, JS518_07755.
  Prephenate <=> Phenylpyruvate. Prephenate <=> Phenylpyruvate + H2O + CO2 (R01373, EC 4.2.1.51, 4.2.1.91). Catalysed by cyclohexadienyl dehydratase: JS518_07815; chorismate mutase / prephenate dehydratase: pheA.
  Phenylpyruvate <=> L-Phenylalanine. L-Phenylalanine + 2-Oxoglutarate <=> Phenylpyruvate + L-Glutamate (R00694, EC 2.6.1.9). Catalysed by histidinol-phosphate aminotransferase: JS518_02765.
  alpha-D-Glucose 6-phosphate <=> D-Glucose 1-phosphate. D-Glucose 1-phosphate <=> alpha-D-Glucose 6-phosphate (R00959, EC 5.4.2.2). Catalysed by phosphoglucomutase: JS518_04510, JS518_06105.
  3-Methyl-2-oxobutanoic acid + Acetyl-CoA <=> alpha-Isopropylmalate. alpha-Isopropylmalate + CoA <=> Acetyl-CoA + 3-Methyl-2-oxobutanoic acid + H2O (R01213, EC 2.3.3.13). Catalysed by 2-isopropylmalate synthase: JS518_04860.
  Digalacturonate <=> D-Galacturonate. Digalacturonate + H2O <=> 2 D-Galacturonate (R07413, EC 3.2.1.67). Catalysed by galacturan 1,4-alpha-galacturonidase: JS518_11205.
